PHAs Metabolism in an organism or community that the file does not name
Subsystem of SRR9206185.asm1 (Gibbons-Lab/2021_microbiome_course_data), a genome-scale metabolic model of an organism or community that the file does not name. It holds 95 reactions and 3 genes.
The model file names no subsystems; reactions are grouped by the subsystem or pathway that their identifiers have in BiGG, VMH, KEGG or MetaCyc, so a group may be only a fragment of its pathway.

reaction | equation | compartment | EC | gene rule | PMID
3 Hydroxyacyl ACPCoA Transacylase | (R)-3-Hydroxyoctanoyl-[acyl-carrier protein] + CoA <=> Acyl carrier protein + (R)-Hydroxyoctanoyl-CoA | cytosol | - | - | -
3 hydroxyacyl Coa dehydratase   3R  3 hydroxyoctanoyl CoA | (R)-Hydroxyoctanoyl-CoA <=> H2O + Trans-Oct-2-enoyl-CoA | cytosol | - | k141_128_243 | -
R hydroxy acyl CoA thioesterase  C80 | (R)-Hydroxyoctanoyl-CoA + H2O => 3 hydroxyoctanoic acid + CoA + H+ | cytosol | - | - | -
R 3 Hydroxyacid Acyl CoA Synthetase  C80 | 3 hydroxyoctanoic acid + ATP + CoA => (R)-Hydroxyoctanoyl-CoA + AMP + Diphosphate | cytosol | - | k141_130_23 | -
3R  3 Hydroxyacyl CoANADP oxidoreductase | 3-Oxooctanoyl-CoA + H+ + NADPH <=> (R)-Hydroxyoctanoyl-CoA + NADP+ | cytosol | 1.1.1.36 | k141_52_25 | -
R 3 Hydroxyacid Acyl CoA Synthetase  C40 | ATP + (R)-3-Hydroxybutanoate + CoA => (R)-3-Hydroxybutyryl-CoA + AMP + Diphosphate | cytosol | - | k141_130_23 | -
3R  3 Hydroxyacyl CoANADP oxidoreductase | 3-Oxodecanoyl-CoA + H+ + NADPH <=> (R)-Hydroxydecanoyl-CoA + NADP+ | cytosol | 1.1.1.36 | k141_52_25 | -
3 hydroxyacyl Coa dehydratase   3R  3 hydroxydecanoyl CoA | (R)-Hydroxydecanoyl-CoA <=> Trans-Dec-2-enoyl-CoA + H2O | cytosol | - | k141_128_243 | -
R hydroxy acyl CoA thioesterase  C100 | (R)-Hydroxydecanoyl-CoA + H2O => 3 hydroxydecanoic acid + CoA + H+ | cytosol | - | - | -
R 3 Hydroxyacid Acyl CoA Synthetase  C100 | 3 hydroxydecanoic acid + ATP + CoA => (R)-Hydroxydecanoyl-CoA + AMP + Diphosphate | cytosol | - | k141_130_23 | -
3R  3 Hydroxyacyl CoANADP oxidoreductase | 3 oxo 4Z decenoyl CoA + H+ + NADPH <=> 3 Hydroxy 4Z decenoyl CoA + NADP+ | cytosol | - | k141_52_25 | -
3 hydroxyacyl Coa dehydratase   R  3 hydroxy  4Z  decenyl CoA | 3 Hydroxy 4Z decenoyl CoA <=> 2 trans 4 cis decadienoyl CoA + H2O | cytosol | - | k141_128_243 | -
R hydroxy phenyl acyl CoA thioesterase  C101 | 3 Hydroxy 4Z decenoyl CoA + H2O => 3 Hydroxy 4Z decenic acid + CoA + H+ | cytosol | - | - | -
R 3 Hydroxyacid Acyl CoA Synthetase  C101 | 3 Hydroxy 4Z decenic acid + ATP + CoA => 3 Hydroxy 4Z decenoyl CoA + AMP + Diphosphate | cytosol | - | k141_130_23 | -
R  Hydroxyacyl CoANADP oxidoreductase | 3-Oxododecanoyl-CoA + H+ + NADPH <=> (R)-3-Hydroxydodecanoyl-CoA + NADP+ | cytosol | - | k141_52_25 | -
3 hydroxyacyl Coa dehydratase   3R  3 hydroxydodecanoyl CoA | (R)-3-Hydroxydodecanoyl-CoA <=> Trans-Dodec-2-enoyl-CoA + H2O | cytosol | - | k141_128_243 | -
R hydroxy acyl CoA thioesterase  C120 | (R)-3-Hydroxydodecanoyl-CoA + H2O => 3 Hydroxydodecanoic acid + CoA + H+ | cytosol | - | - | -
R 3 Hydroxyacid Acyl CoA Synthetase  C120 | 3 Hydroxydodecanoic acid + ATP + CoA => (R)-3-Hydroxydodecanoyl-CoA + AMP + Diphosphate | cytosol | - | k141_130_23 | -
R  Hydroxyacyl CoANADP oxidoreductase | 3 oxo 5Z dodedecenyl CoA + H+ + NADPH <=> (R)-Hydroxydodecanoyl-5-en-CoA + NADP+ | cytosol | - | k141_52_25 | -
3 hydroxyacyl Coa dehydratase   3R  3 hydroxy  5Z  dodedecenyl CoA | (R)-Hydroxydodecanoyl-5-en-CoA <=> Trans cis dodedeca 2 5 dienoyl CoA + H2O | cytosol | - | k141_128_243 | -
R hydroxy acyl CoA thioesterase  C121 | (R)-Hydroxydodecanoyl-5-en-CoA + H2O => 3 Hydroxydodecanoic 5 en acid + CoA + H+ | cytosol | - | - | -
R 3 Hydroxyacid Acyl CoA Synthetase  C121 | 3 Hydroxydodecanoic 5 en acid + ATP + CoA => (R)-Hydroxydodecanoyl-5-en-CoA + AMP + Diphosphate | cytosol | - | k141_130_23 | -
R  Hydroxyacyl CoANADP oxidoreductase | 3 oxo 6Z dodedecenyl CoA + H+ + NADPH <=> 3 hydroxy 6Z dodedecenyl CoA + NADP+ | cytosol | - | k141_52_25 | -
3 hydroxyacyl Coa dehydratase   R  3 hydroxy  6Z  dodedecenyl CoA | 3 hydroxy 6Z dodedecenyl CoA <=> Trans cis dodedec 2 6 dienoyl CoA + H2O | cytosol | - | k141_128_243 | -
R hydroxy acyl CoA thioesterase  C121d6 | 3 hydroxy 6Z dodedecenyl CoA + H2O => 3 Hydroxydodecanoic 6 en acid + CoA + H+ | cytosol | - | - | -
R 3 Hydroxyacid Acyl CoA Synthetase  C121d6 | 3 Hydroxydodecanoic 6 en acid + ATP + CoA => 3 hydroxy 6Z dodedecenyl CoA + AMP + Diphosphate | cytosol | - | k141_130_23 | -
3R  3 Hydroxyacyl CoANADP oxidoreductase | 3-Oxotetradecanoyl-CoA + H+ + NADPH <=> (R)-3-hydroxytetradecanoyl-coa + NADP+ | cytosol | 1.1.1.36 | k141_52_25 | -
3 hydroxyacyl Coa dehydratase   3R  3 hydroxytetradecanoyl CoA | (R)-3-hydroxytetradecanoyl-coa <=> H2O + Trans-Tetradec-2-enoyl-CoA | cytosol | - | k141_128_243 | -
R hydroxy acyl CoA thioesterase  C140 | (R)-3-hydroxytetradecanoyl-coa + H2O => 3 Hydroxytetradecanoic acid + CoA + H+ | cytosol | - | - | -
R 3 Hydroxyacid Acyl CoA Synthetase  C140 | 3 Hydroxytetradecanoic acid + ATP + CoA => (R)-3-hydroxytetradecanoyl-coa + AMP + Diphosphate | cytosol | - | k141_130_23 | -
R  Hydroxyacyl CoANADP oxidoreductase | 3 oxo 5Z tetradecenyl CoA + H+ + NADPH <=> 3 hydroxy 5Z tetradecenyl CoA + NADP+ | cytosol | - | k141_52_25 | -
3 hydroxyacyl Coa dehydratase   3R  3 hydroxy  5Z  tetradecenyl CoA | 3 hydroxy 5Z tetradecenyl CoA <=> H2O + Trans cis tetradeca 2 5 dienoyl CoA | cytosol | - | k141_128_243 | -
R hydroxy acyl CoA thioesterase  C141 | 3 hydroxy 5Z tetradecenyl CoA + H2O => 3 hydroxy 5Z tetradecenic acid + CoA + H+ | cytosol | - | - | -
R 3 Hydroxyacid Acyl CoA Synthetase  C141 | 3 hydroxy 5Z tetradecenic acid + ATP + CoA => 3 hydroxy 5Z tetradecenyl CoA + AMP + Diphosphate | cytosol | - | k141_130_23 | -
R  Hydroxyacyl CoANADP oxidoreductase | 3 oxo 7Z tetradecenyl CoA + H+ + NADPH <=> (R)-3-hydroxy-cis-myristol-7-eoyl-CoA + NADP+ | cytosol | - | k141_52_25 | -
3 hydroxyacyl Coa dehydratase   3R  3 hydroxy  7Z  tetradecenyl CoA | (R)-3-hydroxy-cis-myristol-7-eoyl-CoA <=> H2O + Trans cis tetradeca 2 7 dienoyl CoA | cytosol | - | k141_128_243 | -
R hydroxy acyl CoA thioesterase  C141 | (R)-3-hydroxy-cis-myristol-7-eoyl-CoA + H2O => 3 hydroxy cis myristol 7 en + CoA + H+ | cytosol | - | - | -
R 3 Hydroxyacid Acyl CoA Synthetase  C141 | 3 hydroxy cis myristol 7 en + ATP + CoA => (R)-3-hydroxy-cis-myristol-7-eoyl-CoA + AMP + Diphosphate | cytosol | - | k141_130_23 | -
R  Hydroxyacyl CoANADP oxidoreductase | 3 oxo 5Z 8Z tetradec dienyl CoA + H+ + NADPH <=> 3 hydroxy 5Z 8Z tetradecedienyl CoA + NADP+ | cytosol | - | k141_52_25 | -
3 hydroxyacyl Coa dehydratase   3R  3 hydroxy 5Z 8Z  tetradecedienyl CoA | 3 hydroxy 5Z 8Z tetradecedienyl CoA <=> H2O + Trans cis cis tetradec 2 5 8 trienoyl CoA | cytosol | - | k141_128_243 | -
R hydroxy acyl CoA thioesterase  C142 | 3 hydroxy 5Z 8Z tetradecedienyl CoA + H2O => 3 hydroxy 5Z 8Z tetradecedienic acid + CoA + H+ | cytosol | - | - | -
R 3 Hydroxyacid Acyl CoA Synthetase  C142 | 3 hydroxy 5Z 8Z tetradecedienic acid + ATP + CoA => 3 hydroxy 5Z 8Z tetradecedienyl CoA + AMP + Diphosphate | cytosol | - | k141_130_23 | -
3R  3 Hydroxyacyl CoANADP oxidoreductase | 3-Oxohexanoyl-CoA + H+ + NADPH <=> (R)-Hydroxyhexanoyl-CoA + NADP+ | cytosol | 1.1.1.36 | k141_52_25 | -
3 hydroxyacyl Coa dehydratase   3R  3 hydroxyhexanoyl CoA | (R)-Hydroxyhexanoyl-CoA <=> H2O + Trans-Hex-2-enoyl-CoA | cytosol | - | k141_128_243 | -
R hydroxy acyl CoA thioesterase  C60 | (R)-Hydroxyhexanoyl-CoA + H2O => 3 hydroxyhexanoic acid + CoA + H+ | cytosol | - | - | -
R 3 Hydroxyacid Acyl CoA Synthetase  C60 | 3 hydroxyhexanoic acid + ATP + CoA => (R)-Hydroxyhexanoyl-CoA + AMP + Diphosphate | cytosol | - | k141_130_23 | -
3R  3 Hydroxyacyl CoANADP oxidoreductase | 3 oxoheptanoyl CoA + H+ + NADPH <=> 3 Hydroxyheptanoyl CoA + NADP+ | cytosol | - | k141_52_25 | -
3 hydroxyacyl Coa dehydratase   3R  3 hydroxyheptanoyl CoA | 3 Hydroxyheptanoyl CoA <=> H2O + Hep 2 enoyl CoA | cytosol | - | k141_128_243 | -
R hydroxy acyl CoA thioesterase  C70 | 3 Hydroxyheptanoyl CoA + H2O => 3 hydroxyheptanoic acid + CoA + H+ | cytosol | - | - | -
R 3 Hydroxyacid Acyl CoA Synthetase  C70 | 3 hydroxyheptanoic acid + ATP + CoA => 3 Hydroxyheptanoyl CoA + AMP + Diphosphate | cytosol | - | k141_130_23 | -
3R  3 Hydroxyacyl CoANADP oxidoreductase | 3 Oxononanoyl CoA + H+ + NADPH <=> 3 Hydroxynonanoyl CoA + NADP+ | cytosol | - | k141_52_25 | -
3 hydroxyacyl Coa dehydratase   3R  3 hydroxynonanoyl CoA | 3 Hydroxynonanoyl CoA <=> H2O + Nona 2 enoyl CoA | cytosol | - | k141_128_243 | -
R hydroxy acyl CoA thioesterase  C90 | 3 Hydroxynonanoyl CoA + H2O => 3 hydroxynonanoic acid + CoA + H+ | cytosol | - | - | -
R 3 Hydroxyacid Acyl CoA Synthetase  C90 | 3 hydroxynonanoic acid + ATP + CoA => 3 Hydroxynonanoyl CoA + AMP + Diphosphate | cytosol | - | k141_130_23 | -
R  Hydroxyacyl CoANADP oxidoreductase | 3 Oxophenyldecanoyl CoA + H+ + NADPH <=> 3 Hydroxyphenyldecanoyl CoA + NADP+ | cytosol | - | k141_52_25 | -
3 hydroxyacyl Coa dehydratase   3R  3 hydroxyphenyldecanoyl CoA | 3 Hydroxyphenyldecanoyl CoA <=> H2O + Phenyl deca 2 enoyl CoA | cytosol | - | k141_128_243 | -
R hydroxy phenyl acyl CoA thioesterase  Phenyl C100 | 3 Hydroxyphenyldecanoyl CoA + H2O => 3 Hydroxy 10 phenyldecanoic acid + CoA + H+ | cytosol | - | - | -
R 3 Hydroxyacid Acyl CoA Synthetase  Phenyl C100 | 3 Hydroxy 10 phenyldecanoic acid + ATP + CoA => 3 Hydroxyphenyldecanoyl CoA + AMP + Diphosphate | cytosol | - | k141_130_23 | -
R  Hydroxyacyl CoANADP oxidoreductase | 3 Oxophenylbutanoyl CoA + H+ + NADPH <=> 3 Hydroxyphenylbutanoyl CoA + NADP+ | cytosol | - | k141_52_25 | -
3 hydroxyacyl Coa dehydratase   3R  3 hydroxyphenylbutanoyl CoA | 3 Hydroxyphenylbutanoyl CoA <=> H2O + 4 Phenyl but 2 enoyl CoA | cytosol | - | k141_128_243 | -
R hydroxy phenyl acyl CoA thioesterase  Phenyl C40 | 3 Hydroxyphenylbutanoyl CoA + H2O => 3 Hydroxyphenylbutanoic acid + CoA + H+ | cytosol | - | - | -
R 3 Hydroxyacid Acyl CoA Synthetase  Phenyl C40 | 3 Hydroxyphenylbutanoic acid + ATP + CoA => 3 Hydroxyphenylbutanoyl CoA + AMP + Diphosphate | cytosol | - | k141_130_23 | -
R  Hydroxyacyl CoANADP oxidoreductase | 3 Oxophenylpentanoyl CoA + H+ + NADPH <=> 3 Hydroxyphenylpentanoyl CoA + NADP+ | cytosol | - | k141_52_25 | -
3 hydroxyacyl Coa dehydratase   3R  3 hydroxyphenylpentanoyl CoA | 3 Hydroxyphenylpentanoyl CoA <=> H2O + Phenyl pent 2 enoyl CoA | cytosol | - | k141_128_243 | -
R hydroxy phenyl acyl CoA thioesterase  Phenyl C50 | 3 Hydroxyphenylpentanoyl CoA + H2O => 3 Hydroxy 5 phenylpentanoic acic + CoA + H+ | cytosol | - | - | -
R 3 Hydroxyacid Acyl CoA Synthetase  Phenyl C50 | 3 Hydroxy 5 phenylpentanoic acic + ATP + CoA => 3 Hydroxyphenylpentanoyl CoA + AMP + Diphosphate | cytosol | - | k141_130_23 | -
R  Hydroxyacyl CoANADP oxidoreductase | 3 Oxophenylhexanoyl CoA + H+ + NADPH <=> 3 Hydroxyphenylhexanoyl CoA + NADP+ | cytosol | - | k141_52_25 | -
3 hydroxyacyl Coa dehydratase   3R  3 hydroxyphenylhexanoyl CoA | 3 Hydroxyphenylhexanoyl CoA <=> H2O + Phenyl hexa 2 enoyl CoA | cytosol | - | k141_128_243 | -
R hydroxy phenyl acyl CoA thioesterase  Phenyl C60 | 3 Hydroxyphenylhexanoyl CoA + H2O => 3 Hydroxy 6 phenylhexanoic acid + CoA + H+ | cytosol | - | - | -
R 3 Hydroxyacid Acyl CoA Synthetase  Phenyl C60 | 3 Hydroxy 6 phenylhexanoic acid + ATP + CoA => 3 Hydroxyphenylhexanoyl CoA + AMP + Diphosphate | cytosol | - | k141_130_23 | -
R  Hydroxyacyl CoANADP oxidoreductase | 3 Oxophenylheptanoyl CoA + H+ + NADPH <=> 3 Hydroxyphenylheptanoyl CoA + NADP+ | cytosol | - | k141_52_25 | -
3 hydroxyacyl Coa dehydratase   3R  3 hydroxyphenylheptanoyl CoA | 3 Hydroxyphenylheptanoyl CoA <=> H2O + Phenyl hepta 2 enoyl CoA | cytosol | - | k141_128_243 | -
R hydroxy phenyl acyl CoA thioesterase  Phenyl C70 | 3 Hydroxyphenylheptanoyl CoA + H2O => 3 Hydroxy 7 phenylheptanoic acid + CoA + H+ | cytosol | - | - | -
R 3 Hydroxyacid Acyl CoA Synthetase  Phenyl C70 | 3 Hydroxy 7 phenylheptanoic acid + ATP + CoA => 3 Hydroxyphenylheptanoyl CoA + AMP + Diphosphate | cytosol | - | k141_130_23 | -
R  Hydroxyacyl CoANADP oxidoreductase | 3 Oxophenyloctanoyl CoA + H+ + NADPH <=> 3 Hydroxyphenyloctanoyl CoA + NADP+ | cytosol | - | k141_52_25 | -
3 hydroxyacyl Coa dehydratase   3R  3 hydroxyphenyloctanoyl CoA | 3 Hydroxyphenyloctanoyl CoA <=> H2O + Phenyl octa 2 enoyl CoA | cytosol | - | k141_128_243 | -
R hydroxy phenyl acyl CoA thioesterase  Phenyl C80 | 3 Hydroxyphenyloctanoyl CoA + H2O => 3 Hydroxy 8 phenyloctanoic acid + CoA + H+ | cytosol | - | - | -
R 3 Hydroxyacid Acyl CoA Synthetase  Phenyl C80 | 3 Hydroxy 8 phenyloctanoic acid + ATP + CoA => 3 Hydroxyphenyloctanoyl CoA + AMP + Diphosphate | cytosol | - | k141_130_23 | -
R  Hydroxyacyl CoANADP oxidoreductase | 3 Oxophenylnonanoyl CoA + H+ + NADPH <=> 3 Hydroxyphenylnonanoyl CoA + NADP+ | cytosol | - | k141_52_25 | -
3 hydroxyacyl Coa dehydratase   3R  3 hydroxyphenylnonanoyl CoA | 3 Hydroxyphenylnonanoyl CoA <=> H2O + Phenyl nona 2 enoyl CoA | cytosol | - | k141_128_243 | -
R hydroxy phenyl acyl CoA thioesterase  Phenyl C90 | 3 Hydroxyphenylnonanoyl CoA + H2O => 3 Hydroxy 9 phenylnonanoic acid + CoA + H+ | cytosol | - | - | -
R 3 Hydroxyacid Acyl CoA Synthetase  Phenyl C90 | 3 Hydroxy 9 phenylnonanoic acid + ATP + CoA => 3 Hydroxyphenylnonanoyl CoA + AMP + Diphosphate | cytosol | - | k141_130_23 | -
R  Hydroxyacyl CoANADP oxidoreductase | 3 Oxo 6 acetylthiohexanoyl CoA + H+ + NADPH <=> 3 Hydroxy 6 acetylthiohexanoyl CoA + NADP+ | cytosol | - | k141_52_25 | -
3 hydroxyacyl Coa dehydratase   3R  3 hydroxy 6 acetylthiohexanoyl CoA | 3 Hydroxy 6 acetylthiohexanoyl CoA <=> 6 acetylthiohex 2 enoyl CoA + H2O | cytosol | - | k141_128_243 | -
R hydroxy acetylthio acyl CoA thioesterase  Acetylthio C60 | 3 Hydroxy 6 acetylthiohexanoyl CoA + H2O => 3 Hydroxy 6acetylthiohexanoic acid + CoA + H+ | cytosol | - | - | -
R 3 Hydroxyacid Acyl CoA Synthetase  Acetylthio C60 | 3 Hydroxy 6acetylthiohexanoic acid + ATP + CoA => 3 Hydroxy 6 acetylthiohexanoyl CoA + AMP + Diphosphate | cytosol | - | k141_130_23 | -
R 3 Hydroxyacid Acyl CoA Synthetase  C160 | 3 Hydroxyhexadecanoic acid + ATP + CoA => 3 Hydroxyhexadecanoyl CoA + AMP + Diphosphate | cytosol | - | k141_130_23 | -
3 hydroxyacyl Coa dehydratase   3R  3 hydroxyhexadecanoyl CoA | 3 Hydroxyhexadecanoyl CoA <=> H2O + Trans-Hexadec-2-enoyl-CoA | cytosol | - | k141_128_243 | -
R hydroxy acyl CoA thioesterase  C160 | 3 Hydroxyhexadecanoyl CoA + H2O => 3 Hydroxyhexadecanoic acid + CoA + H+ | cytosol | - | - | -
R 3 Hydroxyacid Acyl CoA Synthetase  C50 | 3 Hydroxypentanoic acid + ATP + CoA => 3 Hydroxpypentoyl CoA + AMP + Diphosphate | cytosol | - | k141_130_23 | -
3 hydroxyacyl Coa dehydratase   3R  3 hydroxypentanoyl CoA | 3 Hydroxpypentoyl CoA <=> H2O + Pent-2-enoyl-CoA | cytosol | - | k141_128_243 | -
R hydroxy acyl CoA thioesterase  C50 | 3 Hydroxpypentoyl CoA + H2O => 3 Hydroxypentanoic acid + CoA + H+ | cytosol | - | - | -
R 3 Hydroxyacid Acyl CoA Synthetase  Acetylthio C40 | 3 Hydroxy 4 acetylthiobutanoic acid + ATP + CoA => 3 Hydroxy 4 acetylthiobutanyl CoA + AMP + Diphosphate | cytosol | - | k141_130_23 | -
3 hydroxyacyl Coa dehydratase   3R  3 hydroxy 4 acetylthiobutanoyl CoA | 3 Hydroxy 4 acetylthiobutanyl CoA <=> 4 acetylthiobut 2 enoyl CoA + H2O | cytosol | - | k141_128_243 | -
R hydroxy acetylthio acyl CoA thioesterase  Acetylthio C40 | 3 Hydroxy 4 acetylthiobutanyl CoA + H2O => 3 Hydroxy 4 acetylthiobutanoic acid + CoA + H+ | cytosol | - | - | -